Fatty acid synthesis in an organism or community that the file does not name
Subsystem of SRR9274596.asm1 (Gibbons-Lab/2021_microbiome_course_data), a genome-scale metabolic model of an organism or community that the file does not name. It holds 4 reactions and 7 genes.
The model file names no subsystems; reactions are grouped by the subsystem or pathway that their identifiers have in BiGG, VMH, KEGG or MetaCyc, so a group may be only a fragment of its pathway.

1. Fatty acid biosynthesis (n-C14:1) (FASC141ACP)
   Dodecanoyl-ACP (n-C12:0ACP) + 2 H+ + Malonyl-[acyl-carrier protein] + NADPH -> Acyl carrier protein + CO2 + H2O + NADP+ + Cis-tetradec-7-enoyl-[acyl-carrier protein] (n-C14:1)  (cytosol)
   Genes: (k141_294_129 and k141_376_52 and k141_439_28 and k141_457_24) or (k141_294_129 and k141_439_28 and k141_457_24 and k141_475_9)
   MetaNetX MNXR99417

2. B-ketoacyl synthetase (octadecanoate) (KAS13), EC 2.3.1.41
   Acetyl-CoA + 23 H+ + 8 Malonyl CoA + 16 NADPH -> 8 CO2 + 9 CoA + 7 H2O + 16 NADP+ + Octadecanoate (n-C18:0)  (cytosol)
   Genes: (k141_294_129 and k141_314_3 and k141_376_52 and k141_457_24) or (k141_148_7 and k141_294_129 and k141_314_3 and k141_376_52 and k141_457_24)
   MetaNetX MNXR100911

3. B-ketoacyl synthetase (n-C18:1) (KAS17)
   Acetyl-CoA + 22 H+ + 8 Malonyl CoA + 15 NADPH -> 8 CO2 + 9 CoA + 7 H2O + 15 NADP+ + Octadecenoate (n-C18:1)  (cytosol)
   Genes: (k141_294_129 and k141_314_3 and k141_376_52 and k141_457_24) or (k141_148_7 and k141_294_129 and k141_314_3 and k141_376_52 and k141_457_24)
   MetaNetX MNXR100915

4. B-ketoacyl synthetase (n-C16:1) (KAS7)
   Acetyl-CoA + 19 H+ + 7 Malonyl CoA + 13 NADPH -> 7 CO2 + 8 CoA + 6 H2O + Hexadecenoate (n-C16:1) + 13 NADP+  (cytosol)
   Genes: (k141_294_129 and k141_314_3 and k141_376_52 and k141_457_24) or (k141_148_7 and k141_294_129 and k141_314_3 and k141_376_52 and k141_457_24)
   MetaNetX MNXR100923